One subsystem of Core_model_1_0_0_alpha (Subasree514/Flux_Simulations), a genome-scale metabolic model of an organism or community that the file does not name: 4 reactions.

1. RXN-7978:NIL, EC 1.14.13.90
   zeaxanthin + 2 H+ + 2 Reduced_ferredoxins + OXYGEN-MOLECULE → H2O + 2 Oxidized_ferredoxins + antheraxanthin  (plastid)

2. RXN-7979:NIL, EC 1.14.13.90
   2 H+ + OXYGEN-MOLECULE + antheraxanthin + 2 Reduced_ferredoxins → H2O + violaxanthin + 2 Oxidized_ferredoxins  (plastid)

3. RXN-7984:NIL, EC 1.10.99.3
   L-Ascorbate + violaxanthin → L-DEHYDRO-ASCORBATE + H2O + antheraxanthin  (plastid)

4. RXN-7985:NIL, EC 1.10.99.3
   L-Ascorbate + antheraxanthin → L-DEHYDRO-ASCORBATE + zeaxanthin + H2O  (plastid)

Subsystem: violaxanthin, antheraxanthin and zeaxanthin interconversion